One subsystem of Path2Models BMID000000141226, a genome-scale metabolic model of Desulfovibrio aespoeensis (strain ATCC 700646 / DSM 10631 / Aspo-2): 18 reactions and 20 genes.
The model assigns no subsystems; reactions are grouped by the KEGG pathway of their KEGG reaction, so a group may be only a fragment of its pathway. Arrows are two-way because the pipeline did not curate directions.

- H(+) + pyruvate + D-glyceraldehyde 3-phosphate <=> CO(2) + 1-deoxy-D-xylulose 5-phosphate(2-) in the intracellular. 1-Deoxy-D-xylulose-5-phosphate pyruvate-lyase (carboxylating) (EC 2.2.1.7), encoded by Daes_0911 or MetaCyc_GH9Z_927_MONOMER. KEGG R05636.
- H(+) + NADPH + 1-deoxy-D-xylulose 5-phosphate(2-) <=> 2-C-methyl-D-erythritol 4-phosphate(2-) + NADP(+) in the intracellular. 1-Deoxy-D-xylulose-5-phosphate isomeroreductase (EC 1.1.1.267), encoded by Daes_2186 or MetaCyc_GH9Z_2234_MONOMER. KEGG R05688.
- H(+) + diphosphate(3-) + 4-CDP-2-C-methyl-D-erythritol(2-) <=> H(+) + 2-C-methyl-D-erythritol 4-phosphate(2-) + CTP(3-) in the intracellular. CTP: 2-C-Methyl-D-erythritol 4-phosphate cytidylyltransferase (EC 2.7.7.60), encoded by Daes_0314 or MetaCyc_GH9Z_316_MONOMER. KEGG R05633.
- Dimethylallyl diphosphate + H2O + NADP(+) <=> H(+) + NADPH + 1-hydroxy-2-methyl-2-(E)-butenyl 4-diphosphate in the intracellular. dimethyallyl diphosphate:NADP+ oxidoreductase (EC 1.17.1.2), encoded by Daes_0920 or MetaCyc_GH9Z_936_MONOMER. KEGG R07219.
- H(+) + 2-C-methyl-D-erythritol 2,4-cyclic diphosphate(2-) + 2 reduced ferredoxin <=> 2 oxidized ferredoxin + H2O + 1-hydroxy-2-methyl-2-(E)-butenyl 4-diphosphate in the intracellular. (E)-4-hydroxy-3-methylbut-2-en-1-yl-diphosphate:oxidized ferredoxin oxidoreductase (hydrating) (EC 1.17.7.1), encoded by Daes_2368 or MetaCyc_GH9Z_2421_MONOMER. KEGG R08689.
- Dimethylallyl diphosphate + H2O + NAD(+) <=> H(+) + NADH(2-) + 1-hydroxy-2-methyl-2-(E)-butenyl 4-diphosphate in the intracellular. R08210 (EC 1.17.1.2), encoded by Daes_0920. KEGG R08210.
- H2O + NADP(+) + Isopentenyl diphosphate <=> H(+) + NADPH + 1-hydroxy-2-methyl-2-(E)-butenyl 4-diphosphate in the intracellular. isopentenyl-diphosphate:NAD(P)+ oxidoreductase (EC 1.17.1.2), encoded by Daes_0920 or MetaCyc_GH9Z_936_MONOMER. KEGG R05884.
- H2O + NAD(+) + Isopentenyl diphosphate <=> H(+) + NADH(2-) + 1-hydroxy-2-methyl-2-(E)-butenyl 4-diphosphate in the intracellular. isopentenyl-diphosphate:NAD+ oxidoreductase (EC 1.17.1.2), encoded by Daes_0920. KEGG R08209.
- H(+) + Geranylgeranyl diphosphate + 3 NADPH <=> 3 NADP(+) + Phytyl diphosphate in the intracellular. geranylgeranyl reductase (EC 1.3.1.83), encoded by MetaCyc_GH9Z_2609_MONOMER or MetaCyc_GH9Z_3343_MONOMER. KEGG R02063.
- H(+) + 4-CDP-2-C-methyl-D-erythritol 2-phosphate + ADP <=> 4-CDP-2-C-methyl-D-erythritol(2-) + ATP in the intracellular. ATP:4-(Cytidine 5'-diphospho)-2-C-methyl-D-erythritol 2-phosphotransferase (EC 2.7.1.148), encoded by Daes_0881 or MetaCyc_GH9Z_895_MONOMER. KEGG R05634.
- 4-CDP-2-C-methyl-D-erythritol 2-phosphate <=> 2-C-methyl-D-erythritol 2,4-cyclic diphosphate(2-) + CMP in the intracellular. 2-Phospho-4-(cytidine 5'-diphospho)-2-C-methyl-D-erythritol CMP-lyase (cyclizing) (EC 4.6.1.12), encoded by Daes_0314 or MetaCyc_GH9Z_316_MONOMER. KEGG R05637.
- H2O + S-Farnesyl protein <=> a peptide + Protein C-terminal S-farnesyl-L-cysteine in the intracellular. CAAX protease (EC 3.4.22.-, 3.4.24.84), encoded by Daes_0976. KEGG R09845.
- Dimethylallyl diphosphate <=> Isopentenyl diphosphate in the intracellular. Isopentenyl-diphosphate delta3-delta2-isomerase (EC 5.3.3.2), encoded by MetaCyc_GH9Z_1588_MONOMER. KEGG R01123.
- Dimethylallyl diphosphate + Isopentenyl diphosphate <=> Geranyl diphosphate + diphosphate(3-) in the intracellular. GPPSYN-RXN (EC 2.5.1.1, 2.5.1.10, 2.5.1.29), encoded by Daes_0910. KEGG R01658.
- Geranyl diphosphate + Isopentenyl diphosphate <=> diphosphate(3-) + Farnesyl diphosphate in the intracellular. Geranyl-diphosphate:isopentenyl-diphosphate geranyltrans-transferase (EC 2.5.1.1, 2.5.1.10, 2.5.1.29), encoded by Daes_0910. KEGG R02003.
- Farnesyl diphosphate + 8 Isopentenyl diphosphate <=> 8 diphosphate(3-) + Undecaprenyl diphosphate in the intracellular. (2E,6E)-farnesyl-diphosphate:isopentenyl-diphosphate cistransferase (adding 8 isopentenyl units) (EC 2.5.1.31), encoded by Daes_2184 or MetaCyc_GH9Z_2232_MONOMER. KEGG R06447.
- Farnesyl diphosphate + Isopentenyl diphosphate <=> diphosphate(3-) + Geranylgeranyl diphosphate in the intracellular. trans,trans-Farnesyl-diphosphate:isopentenyl-diphosphate farnesyltranstransferase (EC 2.5.1.29), encoded by Daes_0910. KEGG R02061.
- Farnesyl diphosphate + 5 Isopentenyl diphosphate <=> 5 diphosphate(3-) + all-trans-Octaprenyl diphosphate in the intracellular. (2E,6E)-farnesyl-diphosphate:isopentenyl-diphosphate farnesyltranstransferase (adding 5 isopentenyl units) (EC 2.5.1.90), encoded by Daes_0801. KEGG R09248.

Subsystem: Terpenoid backbone biosynthesis